One subsystem of AGORA2 Streptococcus agalactiae CCUG 37742, a genome-scale metabolic model of Streptococcus agalactiae CCUG 37742, version 2.01: 10 reactions and 13 genes.

1. 3-deoxy-D-arabino-heptulosonate 7-phosphate synthetase, EC 4.1.2.15
   D-Erythrose 4-phosphate + H2O + Phosphoenolpyruvate => 2-Dehydro-3-deoxy-D-arabino-heptonate 7-phosphate + phosphate  (cytosol)
   Genes: SAG0065_RS116945 and unknown genes

2. 3-dehydroquinate synthase, EC 4.2.3.4
   2-Dehydro-3-deoxy-D-arabino-heptonate 7-phosphate => 3-Dehydroquinate + phosphate  (cytosol)
   Genes: SAG0065_RS118300 or WP_001195725.1

3. 3-dehydroquinate dehydratase, irreversible, EC 4.2.1.10
   3-Dehydroquinate => 3-Dehydroshikimate + H2O  (cytosol)
   Genes: SAG0065_RS118295

4. shikimate dehydrogenase, EC 1.1.1.25
   3-Dehydroshikimate + H+ + NADPH <=> NADP+ + Shikimate  (cytosol)
   Genes: SAG0065_RS116975 or WP_001086864.1

5. shikimate kinase, EC 2.7.1.71
   ATP + Shikimate => ADP + H+ + Shikimate 5-phosphate  (cytosol)
   Genes: 1154814.3.2192_1.peg

6. 3-phosphoshikimate 1-carboxyvinyltransferase, EC 2.5.1.19
   Phosphoenolpyruvate + Shikimate 5-phosphate <=> 5-O-(1-Carboxyvinyl)-3-phosphoshikimate + phosphate  (cytosol)
   Genes: 1154814.3.2193_6.peg

7. chorismate synthase, EC 4.2.3.5
   5-O-(1-Carboxyvinyl)-3-phosphoshikimate => chorismate + phosphate  (cytosol)
   Genes: 1154814.3.746_9.peg

8. chorismate mutase, EC 5.4.99.5
   chorismate => Prephenate  (cytosol)
   Genes: 1154814.3.462_10.peg or 1154814.3.586_10.peg

9. L-arogenate:2-oxoglutarate aminotransferase, EC 2.6.1.57
   L-Arogenate + Oxaloacetate <=> L-aspartate + Prephenate  (cytosol)
   Genes: 1154814.3.600_21.peg or 1154814.3.904_18.peg

10. Phenylalanine Transaminase, EC 2.6.1.1, 2.6.1.42, 2.6.1.5, 2.6.1.57, 2.6.1.58, 2.6.1.9
   2-Oxoglutarate + L-phenylalanine <=> L-glutamate + keto-phenylpyruvate  (cytosol)
   Genes: 1154814.3.600_21.peg or 1154814.3.904_18.peg

Subsystem: Phenylalanine metabolism